One subsystem of GCA_003269275.1 (dienerlab/2026_strain_course), a genome-scale metabolic model of an organism or community that the file does not name: 5 reactions and 1 gene.

reaction | equation | compartment | EC | gene rule | PMID
GTP 7,8-8,9-dihydrolase | H2O + GTP => 2 H+ + Formate + 7,8-Dihydroneopterin 3'-triphosphate | cytosol | 3.5.4.16 | QLTS01000001_1_354 | -
formamidopyrimidine nucleoside triphosphate amidohydrolase | H2O + Formamidopyrimidine nucleoside triphosphate <=> H+ + Formate + 2,5-Diaminopyrimidine nucleoside triphosphate | cytosol | 3.5.4.16 | QLTS01000001_1_354 | -
2,5-Diaminopyrimidine nucleoside triphosphate mutase | 2,5-Diaminopyrimidine nucleoside triphosphate <=> 2,5-Diamino-6-(5'-triphosphoryl-3',4'-trihydroxy-2'-oxopentyl)- amino-4-oxopyrimidine | cytosol | 3.5.4.16 | QLTS01000001_1_354 | -
2-Amino-4-hydroxy-6-(erythro-1,2,3-trihydroxypropyl) dihydropteridine triphosphate hydrolase | 2,5-Diamino-6-(5'-triphosphoryl-3',4'-trihydroxy-2'-oxopentyl)- amino-4-oxopyrimidine => H2O + 7,8-Dihydroneopterin 3'-triphosphate | cytosol | 3.5.4.16 | QLTS01000001_1_354 | -
GTP 8,9-hydrolase | H2O + GTP => H+ + Formamidopyrimidine nucleoside triphosphate | cytosol | 3.5.4.16 | QLTS01000001_1_354 | -

Subsystem: 6-hydroxymethyl-dihydropterin diphosphate biosynthesis I